One subsystem of rm_C_griseus (natJimenez/eukaryo_methods), a genome-scale metabolic model of an organism or community that the file does not name: 10 reactions and 12 genes.
The model file names no subsystems; reactions are grouped by the subsystem or pathway that their identifiers have in BiGG, VMH, KEGG or MetaCyc, so a group may be only a fragment of its pathway.

- 2 H+ + 5-phospho-alpha-D-ribose 1-diphosphate + quinolinate => CO2 + beta-nicotinate D-ribonucleotide + diphosphate in the system. quinolinate phosphoribosyltransferase (decarboxylating);nicotinate-nucleotide pyrophosphorylase;quinolinate phosphoribosyl transferase (decarboxylating) (EC 2.4.2.19), encoded by EGW09886.1. Rhea 12735; KEGG R03348.
- ATP + beta-nicotinate D-ribonucleotide + H+ => nicotinate adenine dinucleotide + diphosphate in the system. nicotinamide mononucleotide adenylyltransferase;nicotinate mononucleotide adenylyltransferase;nicotinate nucleotide adenylyltransferase;nicotinate-mononucleotide adenylyltransferase (EC 2.7.7.18), encoded by EGV99738.1 or EGW00469.1 or EGW08704.1. Rhea 22861; KEGG R03005.
- ATP + nicotinate adenine dinucleotide + L-glutamine + H2O => AMP + L-glutamate + NAD+ + diphosphate + H+ in the system. glutamine-dependent NAD(+) synthetase;NAD+ synthetase, glutamine dependent;NAD synthetase (glutamine dependent);glutamine-dependent NAD synthase (EC 6.3.5.1), encoded by EGW01926.1. Rhea 24385; KEGG R00257.
- NAD+ + NADPH <=> NADH + NADP+ in the system. pyridine nucleotide transhydrogenase;NAD(P) transhydrogenase (EC 1.6.1.2, 1.6.1.3, 1.6.1.1), encoded by EGW00725.1 or EGW15119.1 or EGW15124.1. Rhea 11692; KEGG R00112.
- ATP + NAD+ => ADP + NADP+ + H+ in the system. NAD kinase;NAD(+) kinase (EC 2.7.1.23), encoded by EGW00338.1. Rhea 18630; KEGG R00104.
- NAD+ + H2O => ADP-D-ribose + nicotinamide + H+ in the system. NAD+ nucleosidase (EC 3.2.2.6), encoded by EGW04462.1. Rhea 16302; KEGG R00102.
- nicotinamide + H+ + 5-phospho-alpha-D-ribose 1-diphosphate => beta-nicotinamide D-ribonucleotide + diphosphate in the system. nicotinamide phosphoribosyltransferase (EC 2.4.2.12), encoded by EGW07127.1. Rhea 16151; KEGG R01271.
- beta-nicotinamide D-ribonucleotide + H2O => 1-(beta-D ribofuranosyl)nicotinamide + phosphate in the system. NMN 5'-nucleotidase;beta-nicotinamide D-ribonucleotide phosphohydrolase (EC 3.1.3.5), encoded by EGV94507.1. Rhea 30816; KEGG R02323.
- ATP + beta-nicotinamide D-ribonucleotide + H+ => NAD+ + diphosphate in the system. nicotinamide mononucleotide adenylyltransferase;NMN adenylyltransferase (EC 2.7.7.1), encoded by EGV99738.1 or EGW00469.1 or EGW08704.1. Rhea 21361; KEGG R00137.
- NADP+ + nicotinate <=> nicotinate-adenine dinucleotide phosphate + nicotinamide in the system. nicotinate-adenine dinucleotide phosphate synthase (EC 2.4.99.20), encoded by EGW04462.1. KEGG R00119.

Genes: EGW09886.1, EGW01926.1, EGW00725.1, EGW15119.1, EGW15124.1, EGW00338.1, EGV94507.1, EGW04462.1, EGV99738.1, EGW00469.1, EGW08704.1, EGW07127.1

Subsystem: Nicotinate and nicotinamide metabolism